Phenylalanine metabolism in Legionella longbeachae NSW150
Subsystem of KBase model GCF_000091785.1, a genome-scale metabolic model of Legionella longbeachae NSW150. It holds 6 reactions and 8 genes.
The model file names no subsystems; reactions are grouped by the subsystem or pathway that their identifiers have in BiGG, VMH, KEGG or MetaCyc, so a group may be only a fragment of its pathway.

reaction | equation | compartment | EC | gene rule | PMID
2-phenylacetamide amidohydrolase | H2O + H+ + 2-Phenylacetamide <=> NH3 + PACT | cytosol | 3.5.1.4 | LLO_RS00110 | -
L-Phenylalanine,tetrahydrobiopterin:oxygen oxidoreductase (4-hydroxylating) | O2 + L-Phenylalanine + Tetrahydrobiopterin => H2O + L-Tyrosine + Dihydrobiopterin | cytosol | 1.14.16.1 | phhA | -
(S)-3-hydroxyacyl-CoA:NAD+ oxidoreductase | NAD + 4 H+ + (3S)-3-Hydroxyadipyl-CoA <=> NADH + 3-Oxoadipyl-CoA | cytosol | 1.1.1.157, 1.1.1.35 | LLO_RS11835 and LLO_RS09265 | -
4-hydroxy-2-oxopentanoate pyruvate-lyase (acetaldehyde-forming) | Pyruvate + Acetaldehyde <=> 4-Hydroxy-2-oxovalerate | cytosol | 4.1.3.39 | LLO_RS01885 | -
L-Phenylalanine:2-oxoglutarate aminotransferase | 2-Oxoglutarate + L-Phenylalanine <=> L-Glutamate + Phenylpyruvate | cytosol | 2.6.1.1, 2.6.1.5, 2.6.1.57 | LLO_RS06815 or (hisC and hisC) | -
Phenylpyruvate:oxygen oxidoreductase (hydroxylating,decarboxylating) | O2 + Phenylpyruvate => CO2 + 2-Hydroxyphenylacetate | cytosol | 1.13.11.27 | hppD | -

Genes: LLO_RS00110, hppD, phhA, LLO_RS11835, LLO_RS09265, LLO_RS01885, LLO_RS06815, hisC